One subsystem of AGORA 1.03 Clostridium hathewayi DSM 13479, a genome-scale metabolic model of Clostridium hathewayi DSM 13479: 9 reactions and 12 genes.

- L-alanine <-> D-alanine in the cytosol. Alanine Racemase (EC 5.1.1.1), encoded by g.26553.CDS.1035 or g.26553.CDS.3025.
- 2 D-alanine + ATP -> ADP + D-Alanyl-D-alanine + H+ + phosphate in the cytosol. D-alanine--D-alanine ligase (EC 6.3.2.4), encoded by unknown gene.
- N-acetyl-L-aspartate(2-) + H2O -> acetate + L-aspartate(1-) in the cytosol. N-Acetyl-L-Aspartate Amidohydrolase (EC 3.5.1.14, 3.5.1.15), encoded by g.26553.CDS.4497.
- L-aspartate(1-) + ATP + L-citrulline <-> AMP + N(omega)-(L-Arginino)succinate + H+ + Diphosphate in the cytosol. argininosuccinate synthase, reversible, encoded by g.26553.CDS.5967.
- N(omega)-(L-Arginino)succinate <-> L-argininium(1+) + Fumarate in the cytosol. Argininosuccinate Lyase (EC 4.3.2.1), encoded by g.26553.CDS.2266.
- L-aspartate(1-) + ATP + L-glutamine + H2O -> AMP + L-asparagine + L-glutamate(1-) + H+ + Diphosphate in the cytosol. Asparagine Synthase (Glutamine-Hydrolysing) (EC 6.3.5.4), encoded by g.26553.CDS.2101.
- L-asparagine + H2O -> L-aspartate(1-) + Ammonium in the cytosol. L-Asparagine Amidohydrolase / Cyanoamino Acid Metabolism / Nitrogen Metabolism Ec:3.5.1.1 Ec:3.5.1.38, encoded by g.26553.CDS.86.
- L-aspartate(1-) + ATP + Ammonium -> AMP + L-asparagine + H+ + Diphosphate in the cytosol. asparagine synthetase (EC 6.3.1.1, 6.3.5.4), encoded by g.26553.CDS.177.
- 2-Oxoglutarate + L-aspartate(1-) <-> L-glutamate(1-) + Oxaloacetate in the cytosol. Aspartate Transaminase (EC 2.6.1.1), encoded by g.26553.CDS.2620 or g.26553.CDS.6147 or g.26553.CDS.407 or g.26553.CDS.3688.

Subsystem: Alanine and aspartate metabolism